Peptide metabolism in Bacillus cereus VD131
Subsystem of AGORA2 Bacillus cereus VD131, a genome-scale metabolic model of Bacillus cereus VD131, version 2.01. It holds 19 reactions and 10 genes.

- alpha-Amino acid + H2O + NAD+ ⇌ 2-Oxocarboxylate + NADH + Ammonium in the cytosol. alpha-amino acid:NAD+ oxidoreductase (deaminating), encoded by WP_000171363.1 or IIS_RS26550.
- L-alanyl-L-aspartate + H2O ⇌ L-alanine + L-aspartate in the cytosol. Hydrolysis of L-alanyl-L-aspartate (EC 3.4.11.23), encoded by (IIS_RS13770 or IIS_RS04460 or IIS_RS05595 or WP_016108094.1) or IIS_RS02470 or (IIS_RS25080 or IIS_RS26820) or IIS_RS17920.
- L-alanyl-L-glutamine + H2O ⇌ L-alanine + L-glutamine in the cytosol. Hydrolysis of L-alanyl-L-glutamine (EC 3.4.11.23), encoded by (IIS_RS04460 or IIS_RS05595 or WP_016108094.1 or IIS_RS13770) or IIS_RS02470 or (IIS_RS25080 or IIS_RS26820) or IIS_RS17920.
- L-alanyl-L-glutamate + H2O ⇌ L-alanine + L-glutamate in the cytosol. Hydrolysis of L-alanyl-L-glutamate (EC 3.4.11.23), encoded by (IIS_RS13770 or IIS_RS04460 or WP_016108094.1 or IIS_RS05595) or IIS_RS02470 or (IIS_RS25080 or IIS_RS26820) or IIS_RS17920.
- L-alanylglycine + H2O ⇌ L-alanine + Glycine in the cytosol. Hydrolysis of L-alanylglycine (EC 3.4.11.23), encoded by (IIS_RS05595 or WP_016108094.1 or IIS_RS04460 or IIS_RS13770) or IIS_RS02470 or (IIS_RS26820 or IIS_RS25080) or IIS_RS17920.
- L-alanyl-L-histidine + H2O ⇌ L-alanine + L-histidine in the cytosol. Hydrolysis of L-alanyl-L-histidine (EC 3.4.11.23), encoded by (IIS_RS04460 or IIS_RS05595 or WP_016108094.1 or IIS_RS13770) or IIS_RS02470 or (IIS_RS26820 or IIS_RS25080) or IIS_RS17920.
- L-alanyl-L-leucine + H2O ⇌ L-alanine + L-leucine in the cytosol. Hydrolysis of L-alanyl-L-leucine (EC 3.4.11.23), encoded by (IIS_RS13770 or IIS_RS05595 or WP_016108094.1 or IIS_RS04460) or IIS_RS02470 or (IIS_RS26820 or IIS_RS25080) or IIS_RS17920.
- L-alanyl-L-threonine + H2O ⇌ L-alanine + L-threonine in the cytosol. Hydrolysis of L-alanyl-L-threonine (EC 3.4.11.23), encoded by (IIS_RS13770 or WP_016108094.1 or IIS_RS05595 or IIS_RS04460) or IIS_RS02470 or (IIS_RS25080 or IIS_RS26820) or IIS_RS17920.
- H2O + L-methionyl-L-alanine ⇌ L-alanine + L-methionine in the cytosol. Hydrolysis of L-methionyl-L-alanine (EC 3.4.11.23), encoded by (WP_016108094.1 or IIS_RS05595 or IIS_RS04460 or IIS_RS13770) or IIS_RS02470 or (IIS_RS25080 or IIS_RS26820) or IIS_RS17920.
- Glycyl-L-methionine + H2O ⇌ Glycine + L-methionine in the cytosol. Hydrolysis of Glycyl-L-methionine (EC 3.4.11.23), encoded by (IIS_RS04460 or IIS_RS05595 or WP_016108094.1 or IIS_RS13770) or IIS_RS02470 or (IIS_RS25080 or IIS_RS26820) or IIS_RS17920.
- Glycyl-L-asparagine + H2O ⇌ L-asparagine + Glycine in the cytosol. Hydrolysis of Glycyl-L-asparagine (EC 3.4.11.23), encoded by (IIS_RS13770 or IIS_RS05595 or WP_016108094.1 or IIS_RS04460) or IIS_RS02470 or (IIS_RS26820 or IIS_RS25080) or IIS_RS17920.
- Glycyl-L-aspartate + H2O ⇌ L-aspartate + Glycine in the cytosol. Hydrolysis of Glycyl-L-aspartate (EC 3.4.11.23), encoded by (IIS_RS04460 or WP_016108094.1 or IIS_RS05595 or IIS_RS13770) or IIS_RS02470 or (IIS_RS26820 or IIS_RS25080) or IIS_RS17920.
- Glycyl-L-glutamine + H2O ⇌ L-glutamine + Glycine in the cytosol. Hydrolysis of Glycyl-L-glutamine (EC 3.4.11.23), encoded by (WP_016108094.1 or IIS_RS05595 or IIS_RS04460 or IIS_RS13770) or IIS_RS02470 or (IIS_RS25080 or IIS_RS26820) or IIS_RS17920.
- Glycyl-L-glutamate + H2O ⇌ L-glutamate + Glycine in the cytosol. Hydrolysis of Glycyl-L-glutamate (EC 3.4.11.23), encoded by (IIS_RS13770 or WP_016108094.1 or IIS_RS05595 or IIS_RS04460) or IIS_RS02470 or (IIS_RS25080 or IIS_RS26820) or IIS_RS17920.
- Glycylleucine + H2O ⇌ Glycine + L-leucine in the cytosol. Hydrolysis of Glycylleucine (EC 3.4.11.2), encoded by (IIS_RS04460 or IIS_RS05595 or WP_016108094.1 or IIS_RS13770) or IIS_RS02470 or (IIS_RS26820 or IIS_RS25080) or IIS_RS17920.
- Glycylphenylalanine + H2O ⇌ Glycine + L-phenylalanine in the cytosol. Hydrolysis of Glycylphenylalanine (EC 3.4.11.2), encoded by (IIS_RS13770 or IIS_RS05595 or WP_016108094.1 or IIS_RS04460) or IIS_RS02470 or (IIS_RS26820 or IIS_RS25080) or IIS_RS17920.
- Glycylproline + H2O ⇌ Glycine + L-proline in the cytosol. Hydrolysis of Prolylglycine (EC 3.4.13.18), encoded by (IIS_RS05595 or WP_016108094.1 or IIS_RS04460 or IIS_RS13770) or IIS_RS02470 or (IIS_RS26820 or IIS_RS25080) or IIS_RS17920.
- Glycyl-L-tyrosine + H2O ⇌ Glycine + L-tyrosine in the cytosol. Hydrolysis of Glycyl-L-tyrosine (EC 3.4.11.23), encoded by (IIS_RS04460 or IIS_RS05595 or WP_016108094.1 or IIS_RS13770) or IIS_RS02470 or (IIS_RS25080 or IIS_RS26820) or IIS_RS17920.
- Gly-Cys + H2O → L-cysteine + Glycine in the cytosol. Gly-Cys aminopeptidase, encoded by (IIS_RS05595 or WP_016108094.1 or IIS_RS04460 or IIS_RS13770) or IIS_RS02470 or (IIS_RS25080 or IIS_RS26820) or IIS_RS17920.

Genes: WP_000171363.1, IIS_RS26550, IIS_RS13770, IIS_RS04460, IIS_RS05595, WP_016108094.1, IIS_RS02470, IIS_RS25080, IIS_RS26820, IIS_RS17920